# Cardiolipin Biosynthesis CL(8:0/i-15:0/22:0/a-25:0) (SMP0506259)

Organism: Mus musculus
Category: Metabolite Pathway / Metabolic

## Reactions among these elements
1. Dihydroxyacetone phosphate + NADH => Glycerol 3-phosphate + NAD; catalyst: Glycerol-3-phosphate dehydrogenase [NAD(+)], cytoplasmic (Gpd1)
2. Octanoyl-CoA + Glycerol 3-phosphate => Coenzyme A + LysoPA(8:0/0:0); catalyst: Glycerol-3-phosphate acyltransferase (Gpam)
3. LysoPA(8:0/0:0) + Isopentadecanoyl-CoA => Coenzyme A + PA(8:0/i-15:0); catalyst: 1-Acyl-sn-glycerol-3-phosphate acyltransferase epsilon

## Proteins
Glycerol-3-phosphate dehydrogenase [NAD(+)], cytoplasmic (Gpd1, P13707); Glycerol-3-phosphate dehydrogenase [NAD(+)], cytoplasmic (Gpd1, Q5DTS5); 1-Acyl-sn-glycerol-3-phosphate acyltransferase epsilon (Agpat5, Q9D1E8); 1-acyl-sn-glycerol-3-phosphate acyltransferase epsilon (Agpat5, Q8CGN6); Phosphatidate cytidylyltransferase 2 (Cds2, Q99L43); Phosphatidate cytidylyltransferase 2 (Cds2, Q6NSU1); CDP-diacylglycerol--glycerol-3-phosphate 3-phosphatidyltransferase, mitochondrial (Pgs1, Q8BHF7); CDP-diacylglycerol--glycerol-3-phosphate 3-phosphatidyltransferase, mitochondrial (Pgs1, Q8R4R7); Phosphatidylglycerophosphatase and protein-tyrosine phosphatase 1 (Ptpmt1, Q66GT5); Phosphatidylglycerophosphatase and protein-tyrosine phosphatase 1 (Ptpmt1, Q9D622); Glycerol-3-phosphate acyltransferase; Cardiolipin synthase

## Genes in the diagram
Gpam, Crls1

## Metabolites
Coenzyme A; Cytidine monophosphate; Cytidine triphosphate; Dihydroxyacetone phosphate; Glycerol 3-phosphate; Hydrogen Ion; Isopentadecanoyl-CoA; LysoPA(8:0/0:0); NAD; NADH; Octanoyl-CoA; PA(8:0/i-15:0); PG(16:0/16:0); Phosphate; Pyrophosphate; Water

## Summary
Cardiolipin (CL) is an important component of the inner mitochondrial membrane where it constitutes about 20% of the total lipid composition. It is essential for the optimal function of numerous enzymes that are involved in mitochondrial energy metabolism (Wikipedia). Cardiolipin biosynthesis occurs mainly in the mitochondria, but there also exists an alternative synthesis route for CDP-diacylglycerol that takes place in the endoplasmic reticulum. This second route may supplement this pathway. All membrane-localized enzymes are coloured dark green in the image. First, dihydroxyacetone phosphate (or glycerone phosphate) from glycolysis is used by the cytosolic enzyme glycerol-3-phosphate dehydrogenase [NAD(+)] to synthesize sn-glycerol 3-phosphate. Second, the mitochondrial outer membrane enzyme glycerol-3-phosphate acyltransferase esterifies an acyl-group to the sn-1 position of sn-glycerol 3-phosphate to form 1-acyl-sn-glycerol 3-phosphate (lysophosphatidic acid or LPA). Third, the enzyme 1-acyl-sn-glycerol-3-phosphate acyltransferase converts LPA into phosphatidic acid (PA or 1,2-diacyl-sn-glycerol 3-phosphate) by esterifying an acyl-group to the sn-2 position of the glycerol backbone. PA is then transferred to the inner mitochondrial membrane to continue cardiolipin synthesis. Fourth, magnesium-dependent phosphatidate cytidylyltransferase catalyzes the conversion of PA into CDP-diacylglycerol. Fifth, CDP-diacylglycerol--glycerol-3-phosphate 3-phosphatidyltransferase synthesizes phosphatidylglycerophosphate (PGP). Sixth, phosphatidylglycerophosphatase and protein-tyrosine phosphatase dephosphorylates PGP to form phosphatidylglycerol (PG). Last, cardiolipin synthase catalyzes the synthesis of cardiolipin by transferring a phosphatidyl group from a second CDP-diacylglycerol to PG. It requires a divalent metal cation cofactor.

## References
PMID 3027100, PMID 3755721, PMID 3015943, PMID 1721057, PMID 16682971, PMID 16141072